Cardiolipin Biosynthesis CL(14:0/14:0/18:4(6Z,9Z,12Z,15Z)/20:5(5Z,8Z,11Z,14Z,17Z)) (SMP0273380)

Organism: Mus musculus
Category: Metabolite Pathway / Metabolic

Summary
Cardiolipin (CL) is an important component of the inner mitochondrial membrane where it constitutes about 20% of the total lipid composition. It is essential for the optimal function of numerous enzymes that are involved in mitochondrial energy metabolism (Wikipedia). Cardiolipin biosynthesis occurs mainly in the mitochondria, but there also exists an alternative synthesis route for CDP-diacylglycerol that takes place in the endoplasmic reticulum. This second route may supplement this pathway. All membrane-localized enzymes are coloured dark green in the image. First, dihydroxyacetone phosphate (or glycerone phosphate) from glycolysis is used by the cytosolic enzyme glycerol-3-phosphate dehydrogenase [NAD(+)] to synthesize sn-glycerol 3-phosphate. Second, the mitochondrial outer membrane enzyme glycerol-3-phosphate acyltransferase esterifies an acyl-group to the sn-1 position of sn-glycerol 3-phosphate to form 1-acyl-sn-glycerol 3-phosphate (lysophosphatidic acid or LPA). Third, the enzyme 1-acyl-sn-glycerol-3-phosphate acyltransferase converts LPA into phosphatidic acid (PA or 1,2-diacyl-sn-glycerol 3-phosphate) by esterifying an acyl-group to the sn-2 position of the glycerol backbone. PA is then transferred to the inner mitochondrial membrane to continue cardiolipin synthesis. Fourth, magnesium-dependent phosphatidate cytidylyltransferase catalyzes the conversion of PA into CDP-diacylglycerol. Fifth, CDP-diacylglycerol--glycerol-3-phosphate 3-phosphatidyltransferase synthesizes phosphatidylglycerophosphate (PGP). Sixth, phosphatidylglycerophosphatase and protein-tyrosine phosphatase dephosphorylates PGP to form phosphatidylglycerol (PG). Last, cardiolipin synthase catalyzes the synthesis of cardiolipin by transferring a phosphatidyl group from a second CDP-diacylglycerol to PG. It requires a divalent metal cation cofactor.

Reactions among these elements
1. Dihydroxyacetone phosphate + NADH => Glycerol 3-phosphate + NAD; catalysed by Glycerol-3-phosphate dehydrogenase [NAD(+)], cytoplasmic (Gpd1)
2. CDP-DG(14:0/14:0) + Glycerol 3-phosphate => PGP(14:0/14:0) + Cytidine monophosphate; catalysed by CDP-diacylglycerol--glycerol-3-phosphate 3-phosphatidyltransferase, mitochondrial
3. Tetradecanoyl-CoA  + Glycerol 3-phosphate => Coenzyme A + LysoPA(14:0/0:0); catalysed by Glycerol-3-phosphate acyltransferase (Gpam), glycerol-3-phosphate acyltransferase
4. LysoPA(14:0/0:0) + Tetradecanoyl-CoA  => Coenzyme A + PA(14:0/14:0); catalysed by 1-Acyl-sn-glycerol-3-phosphate acyltransferase epsilon

Proteins
Glycerol-3-phosphate dehydrogenase [NAD(+)], cytoplasmic (Gpd1, P13707); Glycerol-3-phosphate dehydrogenase [NAD(+)], cytoplasmic (Gpd1, Q5DTS5); 1-Acyl-sn-glycerol-3-phosphate acyltransferase epsilon (Agpat5, Q9D1E8); 1-acyl-sn-glycerol-3-phosphate acyltransferase epsilon (Agpat5, Q8CGN6); Phosphatidate cytidylyltransferase 2 (Cds2, Q99L43); Phosphatidate cytidylyltransferase 2 (Cds2, Q6NSU1); CDP-diacylglycerol--glycerol-3-phosphate 3-phosphatidyltransferase, mitochondrial (Pgs1, Q8BHF7); CDP-diacylglycerol--glycerol-3-phosphate 3-phosphatidyltransferase, mitochondrial (Pgs1, Q8R4R7); Phosphatidylglycerophosphatase and protein-tyrosine phosphatase 1 (Ptpmt1, Q66GT5); Phosphatidylglycerophosphatase and protein-tyrosine phosphatase 1 (Ptpmt1, Q9D622); Glycerol-3-phosphate acyltransferase; Cardiolipin synthase

Genes in the diagram
Gpam, Crls1

Metabolites
CDP-DG(14:0/14:0); Coenzyme A; Cytidine monophosphate; Cytidine triphosphate; Dihydroxyacetone phosphate; Glycerol 3-phosphate; Hydrogen Ion; LysoPA(14:0/0:0); NAD; NADH; PA(14:0/14:0); PG(16:0/16:0); PGP(14:0/14:0); Phosphate; Pyrophosphate; Tetradecanoyl-CoA ; Water

References
PMID 3027100, PMID 3755721, PMID 3015943, PMID 1721057, PMID 16682971, PMID 16141072